Redox cofactors in an organism or community that the file does not name
Subsystem of Model Exported from COBRA Toolbox (emilpaulitz/PCM), a genome-scale metabolic model of an organism or community that the file does not name. It holds 3 reactions and 2 genes.

reaction | equation | compartment | EC | gene rule | PMID
Alternative NAD(P)H-ubiquinone oxidoreductase C1 | O2, oxygen + 2 Plastoquinol-9 + 84.8785 prot_G01178 -> 2 H2O, water + 2 Plastoquinone-9 | chloroplast | 1.10.3.11 | ATSah_0_4G30570 | -
Alternative NAD(P)H-ubiquinone oxidoreductase C1 | NADH + H+, proton + Plastoquinone-9 + 426.129 prot_G01431 -> Plastoquinol-9 + NAD+ | chloroplast | 1.6.5.9 | ATSah_0_5G17450 | -
Alternative NAD(P)H-ubiquinone oxidoreductase C1 | NADPH + H+, proton + Plastoquinone-9 + 426.129 prot_G01431 -> NADP+ + Plastoquinol-9 | chloroplast | 1.6.5.9 | ATSah_0_5G17450 | -